model_WT_Acetone_iML1515 (anicetdji/metabolic-modelling): Murein Recycling
Organism: Escherichia coli str. K-12 substr. MG1655
38 reactions and 40 genes.
The model file names no subsystems; reactions are grouped by the subsystem or pathway that their identifiers have in BiGG, VMH, KEGG or MetaCyc, so a group may be only a fragment of its pathway.

reaction | equation | compartment | EC | gene rule | PMID
D-alanine-D-alanine dipeptidase | D-Alanyl-D-alanine + H2O → 2 D-Alanine | cytosol | 3.4.13.22 | ddpX | -
Murein D,D-endopeptidase (murein3px4p) (periplasm) | H2O + Two disacharide linked murein units, tripeptide crosslinked tetrapeptide (A2pm->D-ala) (middle of chain) → Two linked disacharide tetrapeptide and tripeptide murein units (uncrosslinked, middle of chain) | periplasm | - | dacB or mepA or pbpG or mepH or mepM or mepS or ampH | -
Murein lytic transglycosylase (murein4p3p) (periplasm) | Two linked disacharide tetrapeptide and tripeptide murein units (uncrosslinked, middle of chain) → N-Acetyl-D-glucosamine(anhydrous)N-Acetylmuramyl-tripeptide + N-Acetyl-D-glucosamine(anhydrous)N-Acetylmuramyl-tetrapeptide | periplasm | - | mltC or slt or mltA or mltB or emtA or mltF or mltD or mltG | -
N-Acetyl-D-glucosamine(anhydrous)N-Acetylmuramyl-tripeptide amidase (periplasm) | N-Acetyl-D-glucosamine(anhydrous)N-Acetylmuramyl-tripeptide + H2O → L-alanine-D-glutamate-meso-2,6-diaminoheptanedioate + N-Acetyl-D-glucosamine(anhydrous)N-Acetylmuramic acid | periplasm | - | amiB or amiA or amiC or amiD | -
Tripeptide (LalaDgluMdap) transport via ABC system (periplasm) | L-alanine-D-glutamate-meso-2,6-diaminoheptanedioate [periplasm] + ATP [cytosol] + H2O [cytosol] → L-alanine-D-glutamate-meso-2,6-diaminoheptanedioate [cytosol] + ADP [cytosol] + H+ [cytosol] + Phosphate [cytosol] | several | - | (oppC and oppF and oppB and mppA and oppD) or (yejA and yejF and yejB and yejE) or (oppC and oppF and oppD and oppB and oppA) | -
L-alanyl-gamma-D-glutamyl-meso-diaminopimelate hydrolase | L-alanine-D-glutamate-meso-2,6-diaminoheptanedioate + H2O → Meso-2,6-Diaminoheptanedioate + L-alanine-D-glutamate | cytosol | - | mpaA | -
L-alanyl-gamma-glutamate epimerase | L-alanine-D-glutamate ⇌ L-alanine-L-glutamate | cytosol | 5.1.1.20 | ycjG | -
L-alanyl-gamma-L-glutamate peptidase | L-alanine-L-glutamate + H2O → L-Alanine + L-Glutamate | cytosol | 3.4.13.18 | pepD | -
UDP-N-acetylmuramate:L-alanyl-gamma-D-glutamyl-meso-diaminopimelate ligase | L-alanine-D-glutamate-meso-2,6-diaminoheptanedioate + ATP + UDP-N-acetylmuramate → ADP + H+ + Phosphate + UDP-N-acetylmuramoyl-L-alanyl-D-gamma-glutamyl-meso-2,6-diaminopimelate | cytosol | - | mpl | -
GlcNAc-anhMurNAc transport in via proton symport (periplasm) | N-Acetyl-D-glucosamine(anhydrous)N-Acetylmuramic acid [periplasm] + H+ [periplasm] → N-Acetyl-D-glucosamine(anhydrous)N-Acetylmuramic acid [cytosol] + H+ [cytosol] | several | - | ampG | -
N-Acetyl-D-glucosamine(anhydrous)N-Acetylmuramyl beta -1,4-N-acetylglucosaminidase | N-Acetyl-D-glucosamine(anhydrous)N-Acetylmuramic acid + H2O → N-Acetyl-D-glucosamine + 1,6-anhydrous-N-Acetylmuramate | cytosol | - | nagZ | -
N-acetylglucosamine kinase | N-Acetyl-D-glucosamine + ATP → N-Acetyl-D-glucosamine 6-phosphate + ADP + H+ | cytosol | 2.7.1.59 | nagK | -
1,6-anhydrous-N-Acetylmuramate kinase | 1,6-anhydrous-N-Acetylmuramate + ATP + H2O → N-acetylmuramate 6-phosphate + ADP + H+ | cytosol | - | anmK | -
GlcNAc-anhMurNAc tripeptide transport in via proton symport (periplasm) | N-Acetyl-D-glucosamine(anhydrous)N-Acetylmuramyl-tripeptide [periplasm] + H+ [periplasm] → N-Acetyl-D-glucosamine(anhydrous)N-Acetylmuramyl-tripeptide [cytosol] + H+ [cytosol] | several | - | ampG | -
N-Acetyl-D-glucosamine(anhydrous)N-Acetylmuramyl-tripeptide amidase | N-Acetyl-D-glucosamine(anhydrous)N-Acetylmuramyl-tripeptide + H2O → L-alanine-D-glutamate-meso-2,6-diaminoheptanedioate + N-Acetyl-D-glucosamine(anhydrous)N-Acetylmuramic acid | cytosol | - | ampD | -
N-Acetyl-D-glucosamine(anhydrous)N-Acetylmuramyl-tripeptide beta -1,4-N-acetylglucosaminidase | N-Acetyl-D-glucosamine(anhydrous)N-Acetylmuramyl-tripeptide + H2O → N-Acetyl-D-glucosamine + 1,6-anhydrous-N-Acetylmuramyl-tripeptide | cytosol | - | nagZ | -
Anhydrous-N-Acetylmuramyl-tripeptide amidase | 1,6-anhydrous-N-Acetylmuramyl-tripeptide + H2O → L-alanine-D-glutamate-meso-2,6-diaminoheptanedioate + 1,6-anhydrous-N-Acetylmuramate | cytosol | - | ampD | -
N-Acetyl-D-glucosamine(anhydrous)N-Acetylmuramyl-tetrapeptide amidase (periplasm) | N-Acetyl-D-glucosamine(anhydrous)N-Acetylmuramyl-tetrapeptide + H2O → L-alanine-D-glutamate-meso-2,6-diaminoheptanedioate-D-alanine + N-Acetyl-D-glucosamine(anhydrous)N-Acetylmuramic acid | periplasm | - | amiC or amiB or amiA or amiD | -
Tetrapeptide L,D-carboxypeptidase (periplasm) | L-alanine-D-glutamate-meso-2,6-diaminoheptanedioate-D-alanine + H2O → L-alanine-D-glutamate-meso-2,6-diaminoheptanedioate + D-Alanine | periplasm | - | mepS | -
Tetrapeptide (LalaDgluMdapDala) transport via ABC system (periplasm) | L-alanine-D-glutamate-meso-2,6-diaminoheptanedioate-D-alanine [periplasm] + ATP [cytosol] + H2O [cytosol] → L-alanine-D-glutamate-meso-2,6-diaminoheptanedioate-D-alanine [cytosol] + ADP [cytosol] + H+ [cytosol] + Phosphate [cytosol] | several | - | (oppA and oppF and oppB and oppC and oppD) or (yejA and yejF and yejB and yejE) | -
Tetrapeptide L,D-carboxypeptidase | L-alanine-D-glutamate-meso-2,6-diaminoheptanedioate-D-alanine + H2O → L-alanine-D-glutamate-meso-2,6-diaminoheptanedioate + D-Alanine | cytosol | - | ldcA | -
UDP-N-acetylmuramate:L-alanyl-gamma-D-glutamyl-meso-diaminopimelate-D-alanine ligase | L-alanine-D-glutamate-meso-2,6-diaminoheptanedioate-D-alanine + ATP + UDP-N-acetylmuramate → ADP + H+ + Phosphate + UDP-N-acetylmuramoyl-L-alanyl-D-gamma-glutamyl-meso-2,6-diaminopimelate-D-alanine | cytosol | - | mpl | -
UDP-N-acetylmuramoyl-L-alanyl-D-gamma-glutamyl-meso-2,6-diaminopimelate-D-alanine L,D-carboxypeptidase | H2O + UDP-N-acetylmuramoyl-L-alanyl-D-gamma-glutamyl-meso-2,6-diaminopimelate-D-alanine → D-Alanine + UDP-N-acetylmuramoyl-L-alanyl-D-gamma-glutamyl-meso-2,6-diaminopimelate | cytosol | - | ldcA | -
N-Acetyl-D-glucosamine(anhydrous)N-Acetylmuramyl-tetrapeptide L,D-carboxypeptidase (periplasmic) | N-Acetyl-D-glucosamine(anhydrous)N-Acetylmuramyl-tetrapeptide + H2O → D-Alanine + N-Acetyl-D-glucosamine(anhydrous)N-Acetylmuramyl-tripeptide | periplasm | - | mepS | -
GlcNAc-anhMurNAc tetrapeptide transport in via proton symport (periplasm) | N-Acetyl-D-glucosamine(anhydrous)N-Acetylmuramyl-tetrapeptide [periplasm] + H+ [periplasm] → N-Acetyl-D-glucosamine(anhydrous)N-Acetylmuramyl-tetrapeptide [cytosol] + H+ [cytosol] | several | - | ampG | -
N-Acetyl-D-glucosamine(anhydrous)N-Acetylmuramyl-tetrapeptide amidase | N-Acetyl-D-glucosamine(anhydrous)N-Acetylmuramyl-tetrapeptide + H2O → L-alanine-D-glutamate-meso-2,6-diaminoheptanedioate-D-alanine + N-Acetyl-D-glucosamine(anhydrous)N-Acetylmuramic acid | cytosol | - | ampD | -
N-Acetyl-D-glucosamine(anhydrous)N-Acetylmuramyl-tetrapeptide L,D-carboxypeptidase | N-Acetyl-D-glucosamine(anhydrous)N-Acetylmuramyl-tetrapeptide + H2O → D-Alanine + N-Acetyl-D-glucosamine(anhydrous)N-Acetylmuramyl-tripeptide | cytosol | - | ldcA | -
N-Acetyl-D-glucosamine(anhydrous)N-Acetylmuramyl-tetrapeptide beta -1,4-N-acetylglucosaminidase | N-Acetyl-D-glucosamine(anhydrous)N-Acetylmuramyl-tetrapeptide + H2O → N-Acetyl-D-glucosamine + 1,6-anhydrous-N-Acetylmuramyl-tetrapeptide | cytosol | - | nagZ | -
Anhydrous-N-Acetylmuramyl-tetrapeptide amidase | 1,6-anhydrous-N-Acetylmuramyl-tetrapeptide + H2O → L-alanine-D-glutamate-meso-2,6-diaminoheptanedioate-D-alanine + 1,6-anhydrous-N-Acetylmuramate | cytosol | - | ampD | -
Anhydrous-N-Acetylmuramyl-tetrapeptide L,D-carboxypeptidase | 1,6-anhydrous-N-Acetylmuramyl-tetrapeptide + H2O → D-Alanine + 1,6-anhydrous-N-Acetylmuramyl-tripeptide | cytosol | - | ldcA | -
Murein D,D-endopeptidase (murein5px4p) (periplasm) | H2O + Two disacharide linked murein units, pentapeptide crosslinked tetrapeptide (A2pm->D-ala) (middle of chain) → Two linked disacharide pentapeptide and tetrapeptide murein units (uncrosslinked, middle of chain) | periplasm | - | dacB or mepA or pbpG or mepS or ampH or mepH or mepM | -
Murein D,D-endopeptidase (murein4px4px4p) (periplasm) | H2O + Three disacharide linked murein units (tetrapeptide crosslinked tetrapeptide (A2pm->D-ala) & tetrapeptide corsslinked tetrapeptide (A2pm->D-ala)) (middle of chain) → Three disacharide linked murein units (tetrapeptide crosslinked tetrapeptide (A2pm->D-ala), one uncrosslinked tetrapaptide) (middle of chain) | periplasm | - | dacB or mepA or pbpG or ampH or mepS or mepH or mepM | -
Murein lytic transglycosylase (murein4px4p4p) (periplasm) | Three disacharide linked murein units (tetrapeptide crosslinked tetrapeptide (A2pm->D-ala), one uncrosslinked tetrapaptide) (middle of chain) → N-Acetyl-D-glucosamine(anhydrous)N-Acetylmuramyl-tetrapeptide + Two disacharide linked murein units, tetrapeptide corsslinked tetrapeptide (A2pm->D-ala) (middle of chain) | periplasm | - | slt or mltA or mltB or emtA or mltC or mltF or mltD or mltG | -
Murein D,D-endopeptidase (murein4px4p) (periplasm) | H2O + Two disacharide linked murein units, tetrapeptide corsslinked tetrapeptide (A2pm->D-ala) (middle of chain) → Two linked disacharide tetrapeptide murein units (uncrosslinked, middle of chain) | periplasm | - | dacB or mepA or pbpG or mepH or mepM or mepS or ampH | -
Murein lytic transglycosylase (murein4p4p) (periplasm) | Two linked disacharide tetrapeptide murein units (uncrosslinked, middle of chain) → 2 N-Acetyl-D-glucosamine(anhydrous)N-Acetylmuramyl-tetrapeptide | periplasm | - | mltC or slt or mltA or mltB or emtA or mltF or mltD or mltG | -
Murein L,D-endopeptidase (murein3px3p) (periplasm) | H2O + Two disacharide linked murein units, tripeptide crosslinked tripeptide (A2pm->A2pm) (middle of chain) → Two linked disacharide tripeptide murein units (uncrosslinked, middle of chain) | periplasm | - | mepA | -
Murein lytic transglycosylase (murein3p3p) (periplasm) | Two linked disacharide tripeptide murein units (uncrosslinked, middle of chain) → 2 N-Acetyl-D-glucosamine(anhydrous)N-Acetylmuramyl-tripeptide | periplasm | - | slt or mltA or mltB or emtA or mltC or mltF or mltD or mltG | -
Murein L,D-endopeptidase (murein5px3p) (periplasm) | H2O + Two disacharide linked murein units, pentapeptide corsslinked tripeptide (A2pm->A2pm) (middle of chain) → Two linked disacharide pentapeptide and tripeptide murein units (uncrosslinked, middle of chain) | periplasm | - | mepA | -